EMBL GEMs Prevotella loescheii DSM 19665 JCM 12249 ATCC 15930: Transport, Outer Membrane
Organism: Prevotella loescheii DSM 19665 JCM 12249 ATCC 15930
14 reactions and 2 genes.
The model file names no subsystems; reactions are grouped by the subsystem or pathway that their identifiers have in BiGG, VMH, KEGG or MetaCyc, so a group may be only a fragment of its pathway.

- 2-Oxobutanoate [extracellular space] <=> 2-Oxobutanoate [periplasm]. 2-oxobutanoate transport via diffusion (extracellular to periplasm), encoded by F453_RS0100295.
- 3-Methylbutanoic acid [extracellular space] <=> 3-Methylbutanoic acid [periplasm]. 3-methylbutanoic acid transport via diffusion (extracellular to periplasm), encoded by F453_RS0100295.
- Deoxyadenosine [extracellular space] <=> Deoxyadenosine [periplasm]. Deoxyadenosine transport via diffusion (extracellular to periplasm), no gene assigned.
- Deoxycytidine [extracellular space] <=> Deoxycytidine [periplasm]. Deoxycytidine transport via diffusion (extracellular to periplasm), no gene assigned.
- Deoxyuridine [extracellular space] <=> Deoxyuridine [periplasm]. Deoxyuridine transport via diffusion (extracellular to periplasm), no gene assigned.
- Fe-enterobactin [extracellular space] + H+ [periplasm] => H+ [cytosol] + Fe-enterobactin [periplasm]. Fe-enterobactin transport via ton system (extracellular), no gene assigned.
- Guanine [extracellular space] <=> Guanine [periplasm]. Guanine transport via diffusion (extracellular to periplasm), encoded by F453_RS0100295.
- 4-Hydroxyphenylacetate [extracellular space] <=> 4-Hydroxyphenylacetate [periplasm]. 4-hydroxyphenylacetate transport via diffusion (extracellular to periplasm), encoded by F453_RS0103540.
- Isobutyrate [extracellular space] <=> Isobutyrate [periplasm]. Isobutyrate transport via diffusion (extracellular to periplasm), encoded by F453_RS0100295.
- Inosine [extracellular space] <=> Inosine [periplasm]. Inosine transport via diffusion (extracellular to periplasm), no gene assigned.
- KDO(2)-lipid IV(A) [periplasm] => KDO(2)-lipid IV(A) [extracellular space]. KDO(2)-lipid IV A transport via vector (periplasm to extracellular), no gene assigned.
- Oxalate [extracellular space] <=> Oxalate [periplasm]. Oxalate:Formate antiporter (extracellular to periplasm), encoded by F453_RS0100295.
- H+ [periplasm] + Salmochelin-S4-Fe-III [extracellular space] => H+ [cytosol] + Salmochelin-S4-Fe-III [periplasm]. Salmochelin S4 Fe III transport via ton system extracellular, no gene assigned.
- Toluene [extracellular space] <=> Toluene [periplasm]. Toluene  outer membrane porin transport, encoded by F453_RS0100295.

Genes: F453_RS0100295, F453_RS0103540